Biosynthesis of amino acids - Mycolicibacterium alvei
KEGG pathway malv01230
Organism: Mycolicibacterium alvei (Prokaryotes > Bacteria > Actinomycetota > Mycolicibacterium)
Genes are placed on KEGG's reference pathway by orthology. The organism may not use every step.
Only part of this genome's gene assignments is listed here.
Class: Pathway map

This map presents a modular architecture of the biosynthesis pathways of twenty amino acids, which may be viewed as consisting of the core part and its extensions. The core part is the KEGG module for conversion of three-carbon compounds from glyceraldehyde-3P to pyruvate, together with the pathways around serine and glycine. This KEGG module is the most conserved one in the KEGG MODULE database and is found in almost all the completely sequenced genomes. The extensions are the pathways containing the reaction modules RM001, RM033, RM032, and RM002 for biosynthesis of branched-chain amino acids (left) and basic amino acids (bottom), and the pathways for biosynthesis of histidine and aromatic amino acids (top right). It is interesting to note that the so-called essential amino acids that cannot be synthesized in human and other organisms generally appear in these extensions. Furthermore, the bottom extension of basic amino acids appears to be most divergent containing multiple pathways for lysine biosynthesis and multiple gene sets for arginine biosynthesis.

Valine/isoleucine biosynthesis, pyruvate => valine / 2-oxobutanoate => isoleucine (module M00019, complete in this genome):
(1) Pyruvate => (S)-2-Acetolactate. (S)-2-Acetolactate + CO2 <=> 2 Pyruvate (R00226, EC 2.2.1.6). Catalysed by acetolactate synthase I/II/III large subunit: MALV_02050, ilvB (MALV_15830), MALV_23830; acetolactate synthase I/III small subunit: ilvH (MALV_15820).
(2) (S)-2-Acetolactate <=> 3-Hydroxy-3-methyl-2-oxobutanoic acid (R05071, EC 1.1.1.86). Catalysed by ketol-acid reductoisomerase: ilvC (MALV_15810).
(3) 3-Hydroxy-3-methyl-2-oxobutanoic acid => (R)-2,3-Dihydroxy-3-methylbutanoate. (R)-2,3-Dihydroxy-3-methylbutanoate + NADP+ <=> 3-Hydroxy-3-methyl-2-oxobutanoic acid + NADPH + H+ (R04440, EC 1.1.1.86). Catalysed by ketol-acid reductoisomerase: ilvC.
  Alternative to steps 2-3: (S)-2-Acetolactate => (R)-2,3-Dihydroxy-3-methylbutanoate. (R)-2,3-Dihydroxy-3-methylbutanoate + NADP+ <=> (S)-2-Acetolactate + NADPH + H+ (R04439, EC 1.1.1.86). Catalysed by ketol-acid reductoisomerase: ilvC.
(4) (R)-2,3-Dihydroxy-3-methylbutanoate => 3-Methyl-2-oxobutanoic acid. (R)-2,3-Dihydroxy-3-methylbutanoate <=> 3-Methyl-2-oxobutanoic acid + H2O (R04441, EC 4.2.1.9). Catalysed by dihydroxy-acid dehydratase: ilvD (MALV_33520).
(5) 3-Methyl-2-oxobutanoic acid <=> L-Valine. L-Valine + 2-Oxoglutarate <=> 3-Methyl-2-oxobutanoic acid + L-Glutamate (R01214, EC 2.6.1.42). Catalysed by branched-chain amino acid aminotransferase: ilvE (MALV_02790).
(6) New starting compound: 2-Oxobutanoate => (S)-2-Aceto-2-hydroxybutanoate. Pyruvate + 2-Oxobutanoate <=> (S)-2-Aceto-2-hydroxybutanoate + CO2 (R08648, EC 2.2.1.6). Catalysed by acetolactate synthase I/II/III large subunit: MALV_02050, ilvB, MALV_23830; acetolactate synthase I/III small subunit: ilvH.
(7) (S)-2-Aceto-2-hydroxybutanoate <=> (R)-3-Hydroxy-3-methyl-2-oxopentanoate (R05069, EC 1.1.1.86). Catalysed by ketol-acid reductoisomerase: ilvC.
(8) (R)-3-Hydroxy-3-methyl-2-oxopentanoate => (R)-2,3-Dihydroxy-3-methylpentanoate. (R)-2,3-Dihydroxy-3-methylpentanoate + NADP+ <=> (R)-3-Hydroxy-3-methyl-2-oxopentanoate + NADPH + H+ (R05068, EC 1.1.1.86). Catalysed by ketol-acid reductoisomerase: ilvC.
(9) (R)-2,3-Dihydroxy-3-methylpentanoate => (S)-3-Methyl-2-oxopentanoic acid. (R)-2,3-Dihydroxy-3-methylpentanoate <=> (S)-3-Methyl-2-oxopentanoic acid + H2O (R05070, EC 4.2.1.9). Catalysed by dihydroxy-acid dehydratase: ilvD.
(10) (S)-3-Methyl-2-oxopentanoic acid <=> L-Isoleucine. L-Isoleucine + 2-Oxoglutarate <=> (S)-3-Methyl-2-oxopentanoic acid + L-Glutamate (R02199, EC 2.6.1.42). Catalysed by branched-chain amino acid aminotransferase: ilvE.

Lysine biosynthesis, succinyl-DAP pathway, aspartate => lysine (module M00016, complete in this genome):
(1) L-Aspartate => 4-Phospho-L-aspartate. ATP + L-Aspartate <=> ADP + 4-Phospho-L-aspartate (R00480, EC 2.7.2.4). Catalysed by aspartate kinase: ask (MALV_39850).
(2) 4-Phospho-L-aspartate => L-Aspartate 4-semialdehyde. L-Aspartate 4-semialdehyde + Orthophosphate + NADP+ <=> 4-Phospho-L-aspartate + NADPH + H+ (R02291, EC 1.2.1.11). Catalysed by aspartate-semialdehyde dehydrogenase: asd (MALV_39860).
(3) L-Aspartate 4-semialdehyde => (2S,4S)-4-Hydroxy-2,3,4,5-tetrahydrodipicolinate. L-Aspartate 4-semialdehyde + Pyruvate <=> (2S,4S)-4-Hydroxy-2,3,4,5-tetrahydrodipicolinate + H2O (R10147, EC 4.3.3.7). Catalysed by 4-hydroxy-tetrahydrodipicolinate synthase: dapA (MALV_13140), MALV_16990, MALV_18770.
(4) (2S,4S)-4-Hydroxy-2,3,4,5-tetrahydrodipicolinate => 2,3,4,5-Tetrahydrodipicolinate. 2,3,4,5-Tetrahydrodipicolinate + NAD+ + H2O <=> (2S,4S)-4-Hydroxy-2,3,4,5-tetrahydrodipicolinate + NADH + H+ (R04198, EC 1.17.1.8). Catalysed by 4-hydroxy-tetrahydrodipicolinate reductase: dapB_3 (MALV_13360), dapB_4 (MALV_30230). Alternatively: 2,3,4,5-Tetrahydrodipicolinate + NADP+ + H2O <=> (2S,4S)-4-Hydroxy-2,3,4,5-tetrahydrodipicolinate + NADPH + H+ (R04199, EC 1.17.1.8). Catalysed by 4-hydroxy-tetrahydrodipicolinate reductase: dapB_3, dapB_4.
(5) 2,3,4,5-Tetrahydrodipicolinate => N-Succinyl-2-L-amino-6-oxoheptanedioate. Succinyl-CoA + 2,3,4,5-Tetrahydrodipicolinate + H2O <=> CoA + N-Succinyl-2-L-amino-6-oxoheptanedioate (R04365, EC 2.3.1.117). Catalysed by 2,3,4,5-tetrahydropyridine-2,6-dicarboxylate N-succinyltransferase: dapD (MALV_49600).
(6) N-Succinyl-2-L-amino-6-oxoheptanedioate => N-Succinyl-LL-2,6-diaminoheptanedioate. N-Succinyl-LL-2,6-diaminoheptanedioate + 2-Oxoglutarate <=> N-Succinyl-2-L-amino-6-oxoheptanedioate + L-Glutamate (R04475, EC 2.6.1.17). Catalysed by acetylornithine/N-succinyldiaminopimelate aminotransferase: argD (MALV_04850); N-succinyldiaminopimelate aminotransferase: MALV_44600.
(7) N-Succinyl-LL-2,6-diaminoheptanedioate => LL-2,6-Diaminoheptanedioate. N-Succinyl-LL-2,6-diaminoheptanedioate + H2O <=> Succinate + LL-2,6-Diaminoheptanedioate (R02734, EC 3.5.1.18). Catalysed by succinyl-diaminopimelate desuccinylase: dapE (MALV_49610).
(8) LL-2,6-Diaminoheptanedioate <=> meso-2,6-Diaminoheptanedioate (R02735, EC 5.1.1.7). Catalysed by diaminopimelate epimerase: dapF (MALV_12690).
(9) meso-2,6-Diaminoheptanedioate => L-Lysine. meso-2,6-Diaminoheptanedioate <=> L-Lysine + CO2 (R00451, EC 4.1.1.20). Catalysed by diaminopimelate decarboxylase: lysA_1 (MALV_47160), lysA_2 (MALV_50900).

Histidine biosynthesis, PRPP => histidine (module M00026, complete in this genome):
(1) 5-Phospho-alpha-D-ribose 1-diphosphate => 1-(5-Phospho-D-ribosyl)-ATP. 1-(5-Phospho-D-ribosyl)-ATP + Diphosphate <=> ATP + 5-Phospho-alpha-D-ribose 1-diphosphate (R01071, EC 2.4.2.17). Catalysed by ATP phosphoribosyltransferase: hisG (MALV_03720).
(2) 1-(5-Phospho-D-ribosyl)-ATP => Phosphoribosyl-AMP. 1-(5-Phospho-D-ribosyl)-ATP + H2O <=> Phosphoribosyl-AMP + Diphosphate (R04035, EC 3.6.1.31). Catalysed by phosphoribosyl-ATP pyrophosphohydrolase: hisE (MALV_03710).
(3) Phosphoribosyl-AMP => 5-(5-Phospho-D-ribosylaminoformimino)-1-(5-phosphoribosyl)-imidazole-4-carboxamide. Phosphoribosyl-AMP + H2O <=> 5-(5-Phospho-D-ribosylaminoformimino)-1-(5-phosphoribosyl)-imidazole-4-carboxamide (R04037, EC 3.5.4.19). Catalysed by phosphoribosyl-AMP cyclohydrolase: hisI (MALV_09290).
(4) 5-(5-Phospho-D-ribosylaminoformimino)-1-(5-phosphoribosyl)-imidazole-4-carboxamide <=> N-(5'-Phospho-D-1'-ribulosylformimino)-5-amino-1-(5''-phospho-D-ribosyl)-4-imidazolecarboxamide (R04640, EC 5.3.1.16). Catalysed by phosphoribosyl isomerase A: priA_1 (MALV_09320).
(5) N-(5'-Phospho-D-1'-ribulosylformimino)-5-amino-1-(5''-phospho-D-ribosyl)-4-imidazolecarboxamide => D-erythro-1-(Imidazol-4-yl)glycerol 3-phosphate. N-(5'-Phospho-D-1'-ribulosylformimino)-5-amino-1-(5''-phospho-D-ribosyl)-4-imidazolecarboxamide + L-Glutamine <=> D-erythro-1-(Imidazol-4-yl)glycerol 3-phosphate + 1-(5'-Phosphoribosyl)-5-amino-4-imidazolecarboxamide + L-Glutamate (R04558, EC 4.3.2.10). Catalysed by imidazole glycerol-phosphate synthase subunit HisF: hisF (MALV_09300); imidazole glycerol-phosphate synthase subunit HisH: hisH (MALV_09330).
(6) D-erythro-1-(Imidazol-4-yl)glycerol 3-phosphate => 3-(Imidazol-4-yl)-2-oxopropyl phosphate. D-erythro-1-(Imidazol-4-yl)glycerol 3-phosphate <=> 3-(Imidazol-4-yl)-2-oxopropyl phosphate + H2O (R03457, EC 4.2.1.19). Catalysed by imidazoleglycerol-phosphate dehydratase: hisB (MALV_09340).
(7) 3-(Imidazol-4-yl)-2-oxopropyl phosphate => L-Histidinol phosphate. L-Histidinol phosphate + 2-Oxoglutarate <=> 3-(Imidazol-4-yl)-2-oxopropyl phosphate + L-Glutamate (R03243, EC 2.6.1.9). Catalysed by histidinol-phosphate aminotransferase: MALV_02430, hisC (MALV_09350), MALV_23800, pat (MALV_39160).
(8) L-Histidinol phosphate => L-Histidinol. L-Histidinol phosphate + H2O <=> L-Histidinol + Orthophosphate (R03013, EC 3.1.3.15). Catalysed by histidinol-phosphatase: MALV_18070.
(9) L-Histidinol => L-Histidinal. L-Histidinol + NAD+ <=> L-Histidinal + NADH + H+ (R03012, EC 1.1.1.23). Catalysed by histidinol dehydrogenase: hisD (MALV_09360).
(10) L-Histidinal => L-Histidine. L-Histidinal + H2O + NAD+ <=> L-Histidine + NADH + H+ (R01163, EC 1.1.1.23). Catalysed by histidinol dehydrogenase: hisD.

Shikimate pathway, phosphoenolpyruvate + erythrose-4P => chorismate (module M00022, complete in this genome):
(1) Phosphoenolpyruvate + D-Erythrose 4-phosphate => 2-Dehydro-3-deoxy-D-arabino-heptonate 7-phosphate. Phosphoenolpyruvate + D-Erythrose 4-phosphate + H2O <=> 2-Dehydro-3-deoxy-D-arabino-heptonate 7-phosphate + Orthophosphate (R01826, EC 2.5.1.54). Catalysed by 3-deoxy-7-phosphoheptulonate synthase: aroG (MALV_03120), MALV_12100.
(2) 2-Dehydro-3-deoxy-D-arabino-heptonate 7-phosphate => 3-Dehydroquinate. 2-Dehydro-3-deoxy-D-arabino-heptonate 7-phosphate <=> 3-Dehydroquinate + Orthophosphate (R03083, EC 4.2.3.4). Catalysed by 3-dehydroquinate synthase: aroB (MALV_11010).
(3) 3-Dehydroquinate => 3-Dehydroshikimate. 3-Dehydroquinate <=> 3-Dehydroshikimate + H2O (R03084, EC 4.2.1.10). Catalysed by 3-dehydroquinate dehydratase II: aroQ (MALV_19070).
(4) 3-Dehydroshikimate => Shikimate. Shikimate + NADP+ <=> 3-Dehydroshikimate + NADPH + H+ (R02413, EC 1.1.1.25). Catalysed by shikimate dehydrogenase: MALV_46820.
(5) Shikimate => Shikimate 3-phosphate. ATP + Shikimate <=> ADP + Shikimate 3-phosphate (R02412, EC 2.7.1.71). Catalysed by shikimate kinase: aroK_2 (MALV_11020).
(6) Shikimate 3-phosphate => 5-O-(1-Carboxyvinyl)-3-phosphoshikimate. Phosphoenolpyruvate + Shikimate 3-phosphate <=> Orthophosphate + 5-O-(1-Carboxyvinyl)-3-phosphoshikimate (R03460, EC 2.5.1.19). Catalysed by 3-phosphoshikimate 1-carboxyvinyltransferase: aroA (MALV_19220).
(7) 5-O-(1-Carboxyvinyl)-3-phosphoshikimate => Chorismate. 5-O-(1-Carboxyvinyl)-3-phosphoshikimate <=> Chorismate + Orthophosphate (R01714, EC 4.2.3.5). Catalysed by chorismate synthase: aroC (MALV_11030).

Glycolysis, core module involving three-carbon compounds (module M00002, complete in this genome):
(1) Glycerone phosphate <=> D-Glyceraldehyde 3-phosphate. D-Glyceraldehyde 3-phosphate <=> Glycerone phosphate (R01015, EC 5.3.1.1). Catalysed by triosephosphate isomerase (TIM): tpiA (MALV_10440).
(2) D-Glyceraldehyde 3-phosphate <=> 3-Phospho-D-glyceroyl phosphate. D-Glyceraldehyde 3-phosphate + Orthophosphate + NAD+ <=> 3-Phospho-D-glyceroyl phosphate + NADH + H+ (R01061, EC 1.2.1.12). Catalysed by glyceraldehyde 3-phosphate dehydrogenase (phosphorylating): gapA (MALV_10460), MALV_32090.
(3) 3-Phospho-D-glyceroyl phosphate <=> 3-Phospho-D-glycerate. ATP + 3-Phospho-D-glycerate <=> ADP + 3-Phospho-D-glyceroyl phosphate (R01512, EC 2.7.2.3). Catalysed by phosphoglycerate kinase: pgk (MALV_10450).
(4) 3-Phospho-D-glycerate <=> 2-Phospho-D-glycerate. 2-Phospho-D-glycerate <=> 3-Phospho-D-glycerate (R01518, EC 5.4.2.11). Catalysed by 2,3-bisphosphoglycerate-dependent phosphoglycerate mutase: gpmA (MALV_27510).
(5) 2-Phospho-D-glycerate <=> Phosphoenolpyruvate. 2-Phospho-D-glycerate <=> Phosphoenolpyruvate + H2O (R00658, EC 4.2.1.11). Catalysed by enolase 1/2/3: eno (MALV_47290).
(6) Phosphoenolpyruvate => Pyruvate. ATP + Pyruvate <=> ADP + Phosphoenolpyruvate (R00200, EC 2.7.1.40). Catalysed by pyruvate kinase: pyk (MALV_09140).

Threonine biosynthesis, aspartate => homoserine => threonine (module M00018, complete in this genome):
(1) L-Aspartate => 4-Phospho-L-aspartate. Reaction R00480 (ask), as in step 1 of module M00016.
(2) 4-Phospho-L-aspartate => L-Aspartate 4-semialdehyde. Reaction R02291 (asd), as in step 2 of module M00016.
(3) L-Aspartate 4-semialdehyde => L-Homoserine. L-Homoserine + NAD+ <=> L-Aspartate 4-semialdehyde + NADH + H+ (R01773, EC 1.1.1.3). Catalysed by homoserine dehydrogenase: MALV_50910. Alternatively: L-Homoserine + NADP+ <=> L-Aspartate 4-semialdehyde + NADPH + H+ (R01775, EC 1.1.1.3). Catalysed by homoserine dehydrogenase: MALV_50910.
(4) L-Homoserine => O-Phospho-L-homoserine. ATP + L-Homoserine <=> ADP + O-Phospho-L-homoserine (R01771, EC 2.7.1.39). Catalysed by homoserine kinase: thrB (MALV_50930).
(5) O-Phospho-L-homoserine => L-Threonine. O-Phospho-L-homoserine + H2O <=> L-Threonine + Orthophosphate (R01466, EC 4.2.3.1). Catalysed by threonine synthase: thrC (MALV_50920).

Ornithine biosynthesis, glutamate => ornithine (module M00028, complete in this genome):
(1) L-Glutamate => N-Acetyl-L-glutamate. Acetyl-CoA + L-Glutamate <=> CoA + N-Acetyl-L-glutamate (R00259, EC 2.3.1.1). Catalysed by amino-acid N-acetyltransferase: MALV_13070; glutamate N-acetyltransferase / amino-acid N-acetyltransferase: argJ (MALV_04830); N-acetylglutamate synthase: MALV_28800.
(2) N-Acetyl-L-glutamate => N-Acetyl-L-glutamate 5-phosphate. ATP + N-Acetyl-L-glutamate <=> ADP + N-Acetyl-L-glutamate 5-phosphate (R02649, EC 2.7.2.8). Catalysed by acetylglutamate kinase: argB (MALV_04840).
(3) N-Acetyl-L-glutamate 5-phosphate => N-Acetyl-L-glutamate 5-semialdehyde. N-Acetyl-L-glutamate 5-semialdehyde + Orthophosphate + NADP+ <=> N-Acetyl-L-glutamate 5-phosphate + NADPH + H+ (R03443, EC 1.2.1.38). Catalysed by N-acetyl-gamma-glutamyl-phosphate reductase: argC (MALV_04820).
(4) N-Acetyl-L-glutamate 5-semialdehyde => N-Acetylornithine. N-Acetylornithine + 2-Oxoglutarate <=> N-Acetyl-L-glutamate 5-semialdehyde + L-Glutamate (R02283, EC 2.6.1.11). Catalysed by acetylornithine/N-succinyldiaminopimelate aminotransferase: argD.
(5) N-Acetylornithine => L-Ornithine. N-Acetylornithine + L-Glutamate <=> L-Ornithine + N-Acetyl-L-glutamate (R02282, EC 2.3.1.35). Catalysed by glutamate N-acetyltransferase / amino-acid N-acetyltransferase: argJ.

Pentose phosphate pathway, non-oxidative phase, fructose-6P => ribose-5P (module M00007, complete in this genome):
(1) D-Fructose 6-phosphate + D-Glyceraldehyde 3-phosphate <=> D-Erythrose 4-phosphate + D-Xylulose 5-phosphate (R01067, EC 2.2.1.1). Catalysed by transketolase: tkt (MALV_10340).
(2) D-Erythrose 4-phosphate + D-Fructose 6-phosphate <=> Sedoheptulose 7-phosphate + D-Glyceraldehyde 3-phosphate. Sedoheptulose 7-phosphate + D-Glyceraldehyde 3-phosphate <=> D-Erythrose 4-phosphate + D-Fructose 6-phosphate (R08575, EC 2.2.1.2). Catalysed by transaldolase: tal (MALV_10350).
(3) Sedoheptulose 7-phosphate + D-Glyceraldehyde 3-phosphate <=> D-Ribose 5-phosphate + D-Xylulose 5-phosphate (R01641, EC 2.2.1.1). Catalysed by transketolase: tkt.
(4) D-Xylulose 5-phosphate <=> D-Ribulose 5-phosphate. D-Ribulose 5-phosphate <=> D-Xylulose 5-phosphate (R01529, EC 5.1.3.1). Catalysed by ribulose-phosphate 3-epimerase: rpe (MALV_10590).
(5) D-Ribulose 5-phosphate <=> D-Ribose 5-phosphate. D-Ribose 5-phosphate <=> D-Ribulose 5-phosphate (R01056, EC 5.3.1.6). Catalysed by ribose 5-phosphate isomerase B: MALV_54620.

Serine biosynthesis, glycerate-3P => serine (module M00020, complete in this genome):
(1) 3-Phospho-D-glycerate <=> 3-Phosphonooxypyruvate. 3-Phospho-D-glycerate + NAD+ <=> 3-Phosphonooxypyruvate + NADH + H+ (R01513, EC 1.1.1.95). Catalysed by D-3-phosphoglycerate dehydrogenase / 2-oxoglutarate reductase: serA_1 (MALV_15780).
(2) 3-Phosphonooxypyruvate <=> O-Phospho-L-serine. O-Phospho-L-serine + 2-Oxoglutarate <=> 3-Phosphonooxypyruvate + L-Glutamate (R04173, EC 2.6.1.52). Catalysed by phosphoserine aminotransferase: serC (MALV_44940).
(3) O-Phospho-L-serine => L-Serine. O-Phospho-L-serine + H2O <=> L-Serine + Orthophosphate (R00582, EC 3.1.3.3). Catalysed by phosphoserine phosphatase: serB (MALV_16260).

Citrate cycle, first carbon oxidation, oxaloacetate => 2-oxoglutarate (module M00010, complete in this genome):
(1) Oxaloacetate + Acetyl-CoA => Citrate. Citrate + CoA <=> Acetyl-CoA + H2O + Oxaloacetate (R00351, EC 2.3.3.1, 2.3.3.5). Catalysed by citrate synthase: MALV_45040, gltA (MALV_45070), gltA1 (MALV_54270).
(2) Citrate => Isocitrate. Citrate <=> cis-Aconitate + H2O (R01325, EC 4.2.1.3). Catalysed by aconitate hydratase: acnA (MALV_10120), MALV_26690, MALV_32450. Then: Isocitrate <=> cis-Aconitate + H2O (R01900, EC 4.2.1.3). Catalysed by aconitate hydratase: acnA, MALV_26690, MALV_32450. Alternatively: Citrate <=> Isocitrate (R01324, EC 4.2.1.3). Catalysed by aconitate hydratase: acnA, MALV_26690, MALV_32450.
(3) Isocitrate => 2-Oxoglutarate. Isocitrate + NADP+ <=> Oxalosuccinate + NADPH + H+ (R01899, EC 1.1.1.42). Catalysed by isocitrate dehydrogenase: MALV_22340. Then: Oxalosuccinate <=> 2-Oxoglutarate + CO2 (R00268, EC 1.1.1.42). Catalysed by isocitrate dehydrogenase: MALV_22340. Alternatively: Isocitrate + NADP+ <=> 2-Oxoglutarate + CO2 + NADPH + H+ (R00267, EC 1.1.1.42). Catalysed by isocitrate dehydrogenase: MALV_22340.

Proline biosynthesis, glutamate => proline (module M00015, complete in this genome):
(1) L-Glutamate => L-Glutamyl 5-phosphate. ATP + L-Glutamate <=> ADP + L-Glutamyl 5-phosphate (R00239, EC 2.7.2.11). Catalysed by glutamate 5-kinase: MALV_00260, MALV_00270.
(2) L-Glutamyl 5-phosphate => L-Glutamate 5-semialdehyde. L-Glutamate 5-semialdehyde + Orthophosphate + NADP+ <=> L-Glutamyl 5-phosphate + NADPH + H+ (R03313, EC 1.2.1.41). Catalysed by glutamate-5-semialdehyde dehydrogenase: proA (MALV_00350).
(3) L-Glutamate 5-semialdehyde => (S)-1-Pyrroline-5-carboxylate. L-Glutamate 5-semialdehyde <=> (S)-1-Pyrroline-5-carboxylate + H2O (R03314). Non-enzymatic.
(4) (S)-1-Pyrroline-5-carboxylate => L-Proline. L-Proline + NADP+ <=> (S)-1-Pyrroline-5-carboxylate + NADPH + H+ (R01251, EC 1.5.1.2). Catalysed by pyrroline-5-carboxylate reductase: proC (MALV_27430).

Arginine biosynthesis, ornithine => arginine (module M00844, complete in this genome):
(1) Carbamoyl phosphate + L-Ornithine => L-Citrulline. Carbamoyl phosphate + L-Ornithine <=> Orthophosphate + L-Citrulline (R01398, EC 2.1.3.3). Catalysed by ornithine carbamoyltransferase: argF (MALV_04860).
(2) L-Citrulline + L-Aspartate => N-(L-Arginino)succinate. ATP + L-Citrulline + L-Aspartate <=> AMP + Diphosphate + N-(L-Arginino)succinate (R01954, EC 6.3.4.5). Catalysed by argininosuccinate synthase: argG (MALV_04880).
(3) N-(L-Arginino)succinate => L-Arginine + Fumarate. N-(L-Arginino)succinate <=> Fumarate + L-Arginine (R01086, EC 4.3.2.1). Catalysed by argininosuccinate lyase: argH (MALV_04890).

Cysteine biosynthesis, homocysteine + serine => cysteine (module M00338, complete in this genome):
(1) L-Serine + L-Homocysteine => L-Cystathionine. L-Serine + L-Homocysteine <=> L-Cystathionine + H2O (R01290, EC 4.2.1.22). Catalysed by cystathionine beta-synthase: MALV_48130.
(2) L-Cystathionine => L-Cysteine. L-Cystathionine + H2O <=> L-Cysteine + Ammonia + 2-Oxobutanoate (R01001, EC 4.4.1.1). Catalysed by cystathionine gamma-lyase: MALV_15620.

Methionine biosynthesis, aspartate => homoserine => methionine (module M00017, partly present):
(1) L-Aspartate => 4-Phospho-L-aspartate. Reaction R00480 (ask), as in step 1 of module M00016.
(2) 4-Phospho-L-aspartate => L-Aspartate 4-semialdehyde. Reaction R02291 (asd), as in step 2 of module M00016.
(3) L-Aspartate 4-semialdehyde => L-Homoserine. Reaction R01773 (MALV_50910), as in step 3 of module M00018. Alternatively: Reaction R01775 (MALV_50910), as in step 3 of module M00018.
(4) L-Homoserine => O-Succinyl-L-homoserine. Succinyl-CoA + L-Homoserine <=> CoA + O-Succinyl-L-homoserine (R01777, EC 2.3.1.46). Catalysed by homoserine O-acetyltransferase/O-succinyltransferase: metX (MALV_22370).
(5) O-Succinyl-L-homoserine => L-Cystathionine. O-Succinyl-L-homoserine + L-Cysteine <=> L-Cystathionine + Succinate (R03260, EC 2.5.1.48). Catalysed by cystathionine gamma-synthase: MALV_48160.
(6) From the product of step 3: L-Homoserine => O-Phospho-L-homoserine. Reaction R01771 (thrB), as in step 4 of module M00018.
(7) O-Phospho-L-homoserine => L-Cystathionine. Reaction R13363.
(8) L-Cystathionine => L-Homocysteine. Reaction R01286.
(9) L-Homocysteine => L-Methionine. 5-Methyltetrahydrofolate + L-Homocysteine <=> Tetrahydrofolate + L-Methionine (R00946, EC 2.1.1.13). Catalysed by 5-methyltetrahydrofolate--homocysteine methyltransferase: metH (MALV_03670). Alternatively: 5-Methyltetrahydropteroyltri-L-glutamate + L-Homocysteine <=> Tetrahydropteroyltri-L-glutamate + L-Methionine (R04405, EC 2.1.1.14). Catalysed by 5-methyltetrahydropteroyltriglutamate--homocysteine methyltransferase: metE (MALV_54100).

Tryptophan biosynthesis, chorismate => tryptophan (module M00023, partly present):
(1) Chorismate => Anthranilate. Chorismate + Ammonia <=> Anthranilate + Pyruvate + H2O (R00985, EC 4.1.3.27). Catalysed by anthranilate synthase component I: trpE (MALV_09240). Alternatively: Chorismate + L-Glutamine <=> Anthranilate + Pyruvate + L-Glutamate (R00986, EC 4.1.3.27). Catalysed by anthranilate synthase component I: trpE.
(2) Anthranilate => N-(5-Phospho-D-ribosyl)anthranilate. Reaction R01073.
(3) N-(5-Phospho-D-ribosyl)anthranilate <=> 1-(2-Carboxyphenylamino)-1-deoxy-D-ribulose 5-phosphate (R03509, EC 5.3.1.24). Catalysed by phosphoribosyl isomerase A: priA_1.
(4) 1-(2-Carboxyphenylamino)-1-deoxy-D-ribulose 5-phosphate => Indoleglycerol phosphate. 1-(2-Carboxyphenylamino)-1-deoxy-D-ribulose 5-phosphate <=> Indoleglycerol phosphate + CO2 + H2O (R03508, EC 4.1.1.48). Catalysed by indole-3-glycerol phosphate synthase: trpC (MALV_09220).
(5) Indoleglycerol phosphate => L-Tryptophan. L-Serine + Indoleglycerol phosphate <=> L-Tryptophan + D-Glyceraldehyde 3-phosphate + H2O (R02722, EC 4.2.1.20). Catalysed by tryptophan synthase alpha chain: trpA (MALV_09200); tryptophan synthase beta chain: trpB (MALV_09210); tryptophan synthase beta chain: MALV_08580.

Phenylalanine biosynthesis, chorismate => phenylpyruvate => phenylalanine (module M00024, partly present):
(1) Chorismate <=> Prephenate (R01715, EC 5.4.99.5). Catalysed by chorismate mutase: MALV_46030.
(2) Prephenate => Phenylpyruvate. Prephenate <=> Phenylpyruvate + H2O + CO2 (R01373, EC 4.2.1.51). Catalysed by prephenate dehydratase: pheA (MALV_38420).
(3) Phenylpyruvate => L-Phenylalanine. L-Phenylalanine + 2-Oxoglutarate <=> Phenylpyruvate + L-Glutamate (R00694, EC 2.6.1.9). Catalysed by histidinol-phosphate aminotransferase: MALV_02430, hisC, MALV_23800, pat.

Tyrosine biosynthesis, chorismate => HPP => tyrosine (module M00025, partly present):
(1) Chorismate => Prephenate. Reaction R01715 (MALV_46030), as in step 1 of module M00024.
(2) Prephenate => 3-(4-Hydroxyphenyl)pyruvate. Prephenate + NAD+ <=> 3-(4-Hydroxyphenyl)pyruvate + CO2 + NADH + H+ (R01728, EC 1.3.1.12). Catalysed by prephenate dehydrogenase: MALV_39310.
(3) 3-(4-Hydroxyphenyl)pyruvate => L-Tyrosine. L-Tyrosine + 2-Oxoglutarate <=> 3-(4-Hydroxyphenyl)pyruvate + L-Glutamate (R00734, EC 2.6.1.9). Catalysed by histidinol-phosphate aminotransferase: MALV_02430, hisC, MALV_23800, pat.

Isoleucine biosynthesis, pyruvate => 2-oxobutanoate (module M00535, partly present):
(1) Pyruvate => (R)-2-Methylmalate. Reaction R07399.
(2) (R)-2-Methylmalate => 2-Methylmaleate. (R)-2-Methylmalate <=> 2-Methylmaleate + H2O (R03896, EC 4.2.1.35). Catalysed by 3-isopropylmalate/(R)-2-methylmalate dehydratase large subunit: leuC (MALV_15690); 3-isopropylmalate/(R)-2-methylmalate dehydratase small subunit: leuD (MALV_15680).
(3) 2-Methylmaleate => D-erythro-3-Methylmalate. 2-Methylmaleate + H2O <=> D-erythro-3-Methylmalate (R03898, EC 4.2.1.35). Catalysed by 3-isopropylmalate/(R)-2-methylmalate dehydratase large subunit: leuC; 3-isopropylmalate/(R)-2-methylmalate dehydratase small subunit: leuD.
(4) D-erythro-3-Methylmalate => 2-Oxobutanoate. 2-Oxobutanoate + CO2 + NADH + H+ <=> D-erythro-3-Methylmalate + NAD+ (R00994, EC 1.1.1.85). Catalysed by 3-isopropylmalate dehydrogenase: MALV_08670, leuB (MALV_15770).

Formaldehyde assimilation, ribulose monophosphate pathway (module M00345, partly present):
(1) D-Ribulose 5-phosphate + Formaldehyde <=> D-arabino-Hex-3-ulose 6-phosphate. Reaction R05338.
(2) D-arabino-Hex-3-ulose 6-phosphate <=> D-Fructose 6-phosphate. Reaction R05339.
(3) D-Fructose 6-phosphate <=> D-Fructose 1,6-bisphosphate. ATP + D-Fructose 6-phosphate <=> ADP + D-Fructose 1,6-bisphosphate (R00756, EC 2.7.1.11). Catalysed by ATP-dependent phosphofructokinase / diphosphate-dependent phosphofructokinase: pfkA (MALV_15900).
(4) D-Fructose 1,6-bisphosphate <=> D-Glyceraldehyde 3-phosphate. D-Fructose 1,6-bisphosphate <=> Glycerone phosphate + D-Glyceraldehyde 3-phosphate (R01068, EC 4.1.2.13). Catalysed by fructose-bisphosphate aldolase, class I: MALV_07090; fructose-bisphosphate aldolase, class II: fbaA (MALV_30030).

Further reactions:
  L-Threonine => 2-Oxobutanoate. L-Threonine <=> 2-Oxobutanoate + Ammonia (R00996, EC 4.3.1.19). Catalysed by threonine dehydratase: MALV_06850, ilvA (MALV_09590).
  L-Methionine => S-Adenosyl-L-methionine. Orthophosphate + Diphosphate + S-Adenosyl-L-methionine <=> ATP + L-Methionine + H2O (R00177, EC 2.5.1.6). Catalysed by S-adenosylmethionine synthetase: metK (MALV_10710).
  L-Arogenate => L-Phenylalanine. L-Arogenate <=> L-Phenylalanine + H2O + CO2 (R00691, EC 4.2.1.51). Catalysed by prephenate dehydratase: pheA.
  O-Acetyl-L-serine + Hydrogen sulfide => L-Cysteine. O-Acetyl-L-serine + Hydrogen sulfide <=> L-Cysteine + Acetate (R00897, EC 2.5.1.47). Catalysed by cysteine synthase: MALV_40890.
  D-Ribose 5-phosphate => 5-Phospho-alpha-D-ribose 1-diphosphate. ATP + D-Ribose 5-phosphate <=> AMP + 5-Phospho-alpha-D-ribose 1-diphosphate (R01049, EC 2.7.6.1). Catalysed by ribose-phosphate pyrophosphokinase: prs (MALV_47110).
  L-Aspartate 4-semialdehyde => L-2,4-Diaminobutanoate. L-Glutamate + L-Aspartate 4-semialdehyde <=> 2-Oxoglutarate + L-2,4-Diaminobutanoate (R06977, EC 2.6.1.76). Catalysed by diaminobutyrate-2-oxoglutarate transaminase: ectB (MALV_03880).
  Pyruvate => Oxaloacetate. ATP + Pyruvate + HCO3- <=> ADP + Orthophosphate + Oxaloacetate (R00344, EC 6.4.1.1). Catalysed by pyruvate carboxylase: pyc_1 (MALV_15460), pyc_2 (MALV_54280).
  3-Methyl-2-oxobutanoic acid => alpha-Isopropylmalate. alpha-Isopropylmalate + CoA <=> Acetyl-CoA + 3-Methyl-2-oxobutanoic acid + H2O (R01213, EC 2.3.3.13). Catalysed by 2-isopropylmalate synthase: leuA (MALV_39730).
  alpha-Isopropylmalate => (2R,3S)-3-Isopropylmalate. (2R,3S)-3-Isopropylmalate <=> alpha-Isopropylmalate (R10170, EC 4.2.1.33). Catalysed by 3-isopropylmalate/(R)-2-methylmalate dehydratase large subunit: leuC; 3-isopropylmalate/(R)-2-methylmalate dehydratase small subunit: leuD.
  (2R,3S)-3-Isopropylmalate => 4-Methyl-2-oxopentanoate. (2R,3S)-3-Isopropylmalate + NAD+ <=> 4-Methyl-2-oxopentanoate + CO2 + NADH + H+ (R10052, EC 1.1.1.85). Catalysed by 3-isopropylmalate dehydrogenase: MALV_08670, leuB.
  L-Aspartate => L-Asparagine. ATP + L-Aspartate + L-Glutamine + H2O <=> AMP + Diphosphate + L-Asparagine + L-Glutamate (R00578, EC 6.3.5.4). Catalysed by asparagine synthase (glutamine-hydrolysing): asnB_1 (MALV_02880), asnB_2 (MALV_14140).
  L-Glutamate => L-Glutamine. ATP + L-Glutamate + Ammonia <=> ADP + Orthophosphate + L-Glutamine (R00253, EC 6.3.1.2). Catalysed by glutamine synthetase: glnA_1 (MALV_02580), glnA_2 (MALV_02660), MALV_14100.
  L-Glutamine => L-Glutamate. 2 L-Glutamate + NADP+ <=> L-Glutamine + 2-Oxoglutarate + NADPH + H+ (R00114, EC 1.4.1.13). Catalysed by glutamate synthase (NADPH) large chain: MALV_09160, MALV_38010; glutamate synthase (NADPH) small chain: MALV_09150, gltD (MALV_38020).
  L-Threonine <=> Glycine. L-Threonine <=> Glycine + Acetaldehyde (R00751, EC 4.1.2.48). Catalysed by threonine aldolase: ltaE (MALV_01300).
  Glycine <=> L-Serine. 5,10-Methylenetetrahydrofolate + Glycine + H2O <=> Tetrahydrofolate + L-Serine (R00945, EC 2.1.2.1). Catalysed by glycine hydroxymethyltransferase: glyA (MALV_48330).
  L-Serine => Pyruvate. L-Serine <=> Pyruvate + Ammonia (R00220, EC 4.3.1.19). Catalysed by threonine dehydratase: MALV_06850, ilvA.
  2-Oxoglutarate <=> L-Glutamate. L-Alanine + 2-Oxoglutarate <=> Pyruvate + L-Glutamate (R00258, EC 2.6.1.2). Catalysed by alanine-synthesizing transaminase: MALV_30600.
  (S)-1-Pyrroline-5-carboxylate => L-Proline. L-Proline + NAD+ <=> (S)-1-Pyrroline-5-carboxylate + NADH + H+ (R01248, EC 1.5.1.2). Catalysed by pyrroline-5-carboxylate reductase: proC.
  O-Phospho-L-serine => L-Cysteine. O-Phospho-L-serine + Hydrogen sulfide <=> L-Cysteine + Orthophosphate (R07274, EC 2.5.1.47). Catalysed by cysteine synthase: MALV_40890.
  L-Histidinol => L-Histidine. L-Histidinol + 2 NAD+ + H2O <=> L-Histidine + 2 NADH + 2 H+ (R01158, EC 1.1.1.23). Catalysed by histidinol dehydrogenase: hisD.
  L-Leucine <=> 4-Methyl-2-oxopentanoate. L-Leucine + 2-Oxoglutarate <=> 4-Methyl-2-oxopentanoate + L-Glutamate (R01090, EC 2.6.1.42). Catalysed by branched-chain amino acid aminotransferase: ilvE.

Modules complete in this genome:
  Valine/isoleucine biosynthesis, pyruvate => valine / 2-oxobutanoate => isoleucine (M00019)
  Serine biosynthesis, glycerate-3P => serine (M00020)
  Shikimate pathway, phosphoenolpyruvate + erythrose-4P => chorismate (M00022)
  Histidine biosynthesis, PRPP => histidine (M00026)
  Ornithine biosynthesis, glutamate => ornithine (M00028)
  Ectoine biosynthesis, aspartate => ectoine (M00033)
  Cysteine biosynthesis, homocysteine + serine => cysteine (M00338)
  Citrate cycle, first carbon oxidation, oxaloacetate => 2-oxoglutarate (M00010)
  Glycolysis, core module involving three-carbon compounds (M00002)
  PRPP biosynthesis, ribose-5P => PRPP (M00005)
  Pentose phosphate pathway, non-oxidative phase, fructose-6P => ribose-5P (M00007)
  Proline biosynthesis, glutamate => proline (M00015)
  Lysine biosynthesis, succinyl-DAP pathway, aspartate => lysine (M00016)
  Threonine biosynthesis, aspartate => homoserine => threonine (M00018)
  Isoleucine biosynthesis, threonine => 2-oxobutanoate => isoleucine (M00570)
  Leucine biosynthesis, 2-oxoisovalerate => 2-oxoisocaproate (M00432)
  Arginine biosynthesis, ornithine => arginine (M00844)
